MetaCyc:L-valine biosynthesis in an organism or community that the file does not name
Subsystem of Model Exported from COBRA Toolbox (emilpaulitz/PCM), a genome-scale metabolic model of an organism or community that the file does not name. It holds 9 reactions and 4 genes.

reaction | equation | compartment | EC | gene rule | PMID
pyruvate:pyruvate acetaldehydetransferase (decarboxylating); | 2 Pyruvate + H+, proton + 1.04329 prot_G00847 -> 2-Acetolactate + CO2, carbon dioxide | chloroplast | 2.2.1.6 | ATCol_0_3G42980 | -
2,3-Dihydroxy-3-methylbutanoate:NADP+ oxidoreductase (isomerizing) | NADPH + H+, proton + 2-Acetolactate + 10.5407 prot_G00876 -> NADP+ + (R)-2,3-dihydroxy-3-methylbutanoate | chloroplast | 1.1.1.86 | ATCol_0_3G52200 | -
2,3-Dihydroxy-3-methylbutanoate:NADP+ oxidoreductase (isomerizing) (reversible) | NADP+ + (R)-2,3-dihydroxy-3-methylbutanoate + 3.27932 prot_G00876 -> NADPH + H+, proton + 2-Acetolactate | chloroplast | 1.1.1.86 | ATCol_0_3G52200 | -
(R)-2,3-dihydroxy-3-methylbutanoate:NADP+ oxidoreductase (isomerizing) (reversible) | NADPH + H+, proton + 2-Acetolactate + 10.5407 prot_G00876 -> NADP+ + (R)-2,3-dihydroxy-3-methylbutanoate | chloroplast | 1.1.1.86 | ATCol_0_3G52200 | -
(R)-2,3-dihydroxy-3-methylbutanoate:NADP+ oxidoreductase (isomerizing) | NADP+ + (R)-2,3-dihydroxy-3-methylbutanoate + 3.27932 prot_G00876 -> NADPH + H+, proton + 2-Acetolactate | chloroplast | 1.1.1.86 | ATCol_0_3G52200 | -
(R)-2,3-Dihydroxy-3-methylbutanoate hydro-lyase | (R)-2,3-dihydroxy-3-methylbutanoate + 0.599089 prot_G00812 -> H2O, water + 3-Methyl-2-oxobutanoate | chloroplast | 4.2.1.9 | ATCol_0_3G32220 | -
(R)-2,3-Dihydroxy-3-methylbutanoate hydro-lyase (reversible) | H2O, water + 3-Methyl-2-oxobutanoate + 0.599089 prot_G00812 -> (R)-2,3-dihydroxy-3-methylbutanoate | chloroplast | 4.2.1.9 | ATCol_0_3G32220 | -
L-Valine:2-oxoglutarate aminotransferase (reversible) | Glutamate + 3-Methyl-2-oxobutanoate + 0.0598707 prot_G00851 -> alpha-Ketoglutarate, 2-Oxoglutarate + L-Valine | chloroplast | 2.6.1.42 | ATCol_0_3G43990 | -
L-Valine:2-oxoglutarate aminotransferase | alpha-Ketoglutarate, 2-Oxoglutarate + L-Valine + 0.0846951 prot_G00851 -> Glutamate + 3-Methyl-2-oxobutanoate | chloroplast | 2.6.1.42 | ATCol_0_3G43990 | -